One subsystem of AGORA2 Bacteroides xylanisolvens SD CC 1b, a genome-scale metabolic model of Bacteroides xylanisolvens SD CC 1b, version 2.01: 115 reactions and 14 genes.

- 2-methylpropionyl-ACP,isobutyryl-ACP + proton + Malonyl-[acyl-carrier protein] -> 4-methyl-3-oxo-pentanoyl-ACP + acyl carrier protein + Carbon dioxide in the cytosol. 2-methylpropionyl-ACPmalonyl-[acyl-carrier-protein] C-acyltransferase (decarboxylating) (EC 2.3.1.41), encoded by 702447.3.peg.2154 and 702447.3.peg.2760 and 702447.3.peg.3471 and 702447.3.peg.941.
- 4-methyl-3-oxo-pentanoyl-ACP + proton + Nicotinamide adenine dinucleotide phosphate - reduced <-> 4-methyl-3-hydroxy-pentanoyl-ACP + Nicotinamide adenine dinucleotide phosphate in the cytosol. 4-methyl-3-oxo-pentanoyl-ACPNADP+ oxidoreductase (EC 1.1.1.100), encoded by 702447.3.peg.2827 or 702447.3.peg.3794 or 702447.3.peg.3996.
- 4-methyl-3-hydroxy-pentanoyl-ACP -> 4-methyl-trans-pent-2-enoyl-ACP + Water in the cytosol. 4-methyl-3-hydroxy-pentanoyl-ACP hydro-lyase (EC 4.2.1.59), encoded by 702447.3.peg.1758.
- 4-methyl-trans-pent-2-enoyl-ACP + proton + Nicotinamide adenine dinucleotide - reduced -> 4-methyl-pentanoyl-ACP + Nicotinamide adenine dinucleotide in the cytosol. 4-methyl-trans-pent-2-enoyl-ACPNAD+ oxidoreductase (A-specific) (EC 1.3.1.9), encoded by 702447.3.peg.1769.
- 4-methyl-pentanoyl-ACP + proton + Malonyl-[acyl-carrier protein] -> 6-methyl-3-oxo-heptanoyl-ACP + acyl carrier protein + Carbon dioxide in the cytosol. 4-methyl-pentanoyl-ACPmalonyl-[acyl-carrier-protein] C-acyltransferase (decarboxylating) (EC 2.3.1.41), encoded by 702447.3.peg.2154 and 702447.3.peg.2760 and 702447.3.peg.3471 and 702447.3.peg.941.
- 6-methyl-3-oxo-heptanoyl-ACP + proton + Nicotinamide adenine dinucleotide phosphate - reduced <-> 6-methyl-3-hydroxy-heptanoyl-ACP + Nicotinamide adenine dinucleotide phosphate in the cytosol. 6-methyl-3-oxo-heptanoyl-ACPNADP+ oxidoreductase (EC 1.1.1.100), encoded by 702447.3.peg.2827 or 702447.3.peg.3794 or 702447.3.peg.3996.
- 6-methyl-3-hydroxy-heptanoyl-ACP -> 6-methyl-trans-hept-2-enoyl-ACP + Water in the cytosol. 6-methyl-3-hydroxy-heptanoyl-ACP hydro-lyase (EC 4.2.1.59), encoded by 702447.3.peg.1758.
- 6-methyl-trans-hept-2-enoyl-ACP + proton + Nicotinamide adenine dinucleotide - reduced -> 6-methyl-heptanoyl-ACP + Nicotinamide adenine dinucleotide in the cytosol. 6-methyl-trans-hept-2-enoyl-ACPNAD+ oxidoreductase (A-specific) (EC 1.3.1.9), encoded by 702447.3.peg.1769.
- 6-methyl-heptanoyl-ACP + proton + Malonyl-[acyl-carrier protein] -> 8-methyl-3-oxo-nonanoyl-ACP + acyl carrier protein + Carbon dioxide in the cytosol. 6-methyl-heptanoyl-ACPmalonyl-[acyl-carrier-protein] C-acyltransferase (decarboxylating) (EC 2.3.1.41), encoded by 702447.3.peg.2154 and 702447.3.peg.2760 and 702447.3.peg.3471 and 702447.3.peg.941.
- 8-methyl-3-oxo-nonanoyl-ACP + proton + Nicotinamide adenine dinucleotide phosphate - reduced <-> 8-methyl-3-hydroxy-nonanoyl-ACP + Nicotinamide adenine dinucleotide phosphate in the cytosol. 8-methyl-3-oxo-nonanoyl-ACPNADP+ oxidoreductase (EC 1.1.1.100), encoded by 702447.3.peg.2827 or 702447.3.peg.3794 or 702447.3.peg.3996.
- 8-methyl-3-hydroxy-nonanoyl-ACP -> 8-methyl-trans-non-2-enoyl-ACP + Water in the cytosol. 8-methyl-3-hydroxy-nonanoyl-ACP hydro-lyase (EC 4.2.1.59), encoded by 702447.3.peg.1758.
- 8-methyl-trans-non-2-enoyl-ACP + proton + Nicotinamide adenine dinucleotide - reduced -> 8-methyl-nonanoyl-ACP + Nicotinamide adenine dinucleotide in the cytosol. 8-methyl-trans-non-2-enoyl-ACPNAD+ oxidoreductase (A-specific) (EC 1.3.1.9), encoded by 702447.3.peg.1769.
- 8-methyl-nonanoyl-ACP + proton + Malonyl-[acyl-carrier protein] -> 10-methyl-3-oxo-undecanoyl-ACP + acyl carrier protein + Carbon dioxide in the cytosol. 8-methyl-nonanoyl-ACPmalonyl-[acyl-carrier-protein] C-acyltransferase (decarboxylating) (EC 2.3.1.41), encoded by 702447.3.peg.2154 and 702447.3.peg.2760 and 702447.3.peg.3471 and 702447.3.peg.941.
- 10-methyl-3-oxo-undecanoyl-ACP + proton + Nicotinamide adenine dinucleotide phosphate - reduced <-> 10-methyl-3-hydroxy-undecanoyl-ACP + Nicotinamide adenine dinucleotide phosphate in the cytosol. 10-methyl-3-oxo-undecanoyl-ACPNADP+ oxidoreductase (EC 1.1.1.100), encoded by 702447.3.peg.2827 or 702447.3.peg.3794 or 702447.3.peg.3996.
- 10-methyl-3-hydroxy-undecanoyl-ACP -> 10-methyl-trans-undec-2-enoyl-ACP + Water in the cytosol. 10-methyl-3-hydroxy-undecanoyl-ACP hydro-lyase (EC 4.2.1.59), encoded by 702447.3.peg.1758.
- 10-methyl-trans-undec-2-enoyl-ACP + proton + Nicotinamide adenine dinucleotide - reduced -> 10-methyl-undecanoyl-ACP + Nicotinamide adenine dinucleotide in the cytosol. 10-methyl-trans-undec-2-enoyl-ACPNAD+ oxidoreductase (A-specific) (EC 1.3.1.9), encoded by 702447.3.peg.1769.
- 10-methyl-undecanoyl-ACP + proton + Malonyl-[acyl-carrier protein] -> 12-methyl-3-oxo-tridecanoyl-ACP + acyl carrier protein + Carbon dioxide in the cytosol. 10-methyl-undecanoyl-ACPmalonyl-[acyl-carrier-protein] C-acyltransferase (decarboxylating) (EC 2.3.1.41), encoded by 702447.3.peg.2154 and 702447.3.peg.2760 and 702447.3.peg.3471 and 702447.3.peg.941.
- 12-methyl-3-oxo-tridecanoyl-ACP + proton + Nicotinamide adenine dinucleotide phosphate - reduced <-> 12-methyl-3-hydroxy-tridecanoyl-ACP + Nicotinamide adenine dinucleotide phosphate in the cytosol. 12-methyl-3-oxo-tridecanoyl-ACPNADP+ oxidoreductase (EC 1.1.1.100), encoded by 702447.3.peg.2827 or 702447.3.peg.3794 or 702447.3.peg.3996.
- 12-methyl-3-hydroxy-tridecanoyl-ACP -> 12-methyl-trans-tridec-2-enoyl-ACP + Water in the cytosol. 12-methyl-3-hydroxy-tridecanoyl-ACP hydro-lyase (EC 4.2.1.59), encoded by 702447.3.peg.1758.
- 12-methyl-trans-tridec-2-enoyl-ACP + proton + Nicotinamide adenine dinucleotide - reduced -> 12-methyl-tridecanoyl-ACP + Nicotinamide adenine dinucleotide in the cytosol. 12-methyl-trans-tridec-2-enoyl-ACPNAD+ oxidoreductase (A-specific) (EC 1.3.1.9), encoded by 702447.3.peg.1769.
- 12-methyl-tridecanoyl-ACP + proton + Malonyl-[acyl-carrier protein] -> 14-methyl-3-oxo-pentadecanoyl-ACP + acyl carrier protein + Carbon dioxide in the cytosol. 12-methyl-tridecanoyl-ACPmalonyl-[acyl-carrier-protein] C-acyltransferase (decarboxylating) (EC 2.3.1.41), encoded by 702447.3.peg.2154 and 702447.3.peg.2760 and 702447.3.peg.3471 and 702447.3.peg.941.
- 14-methyl-3-oxo-pentadecanoyl-ACP + proton + Nicotinamide adenine dinucleotide phosphate - reduced <-> 14-methyl-3-hydroxy-pentadecanoyl-ACP + Nicotinamide adenine dinucleotide phosphate in the cytosol. 14-methyl-3-oxo-pentadecanoyl-ACPNADP+ oxidoreductase (EC 1.1.1.100), encoded by 702447.3.peg.2827 or 702447.3.peg.3794 or 702447.3.peg.3996.
- 14-methyl-3-hydroxy-pentadecanoyl-ACP -> 14-methyl-trans-pentadec-2-enoyl-ACP + Water in the cytosol. 14-methyl-3-hydroxy-pentadecanoyl-ACP hydro-lyase (EC 4.2.1.59), encoded by 702447.3.peg.1758.
- 14-methyl-trans-pentadec-2-enoyl-ACP + proton + Nicotinamide adenine dinucleotide - reduced -> 14-methyl-pentadecanoyl-ACP + Nicotinamide adenine dinucleotide in the cytosol. 14-methyl-trans-pentadec-2-enoyl-ACPNAD+ oxidoreductase (A-specific) (EC 1.3.1.9), encoded by 702447.3.peg.1769.
- 3-methylbutanoyl-ACP,isovaleryl-ACP + proton + Malonyl-[acyl-carrier protein] -> 5-methyl-3-oxo-hexanoyl-ACP + acyl carrier protein + Carbon dioxide in the cytosol. 3-methylbutanoyl-ACPmalonyl-[acyl-carrier-protein] C-acyltransferase (decarboxylating) (EC 2.3.1.41), encoded by 702447.3.peg.2154 and 702447.3.peg.2760 and 702447.3.peg.3471 and 702447.3.peg.941.
- 5-methyl-3-oxo-hexanoyl-ACP + proton + Nicotinamide adenine dinucleotide phosphate - reduced <-> 5-methyl-3-hydroxy-hexanoyl-ACP + Nicotinamide adenine dinucleotide phosphate in the cytosol. 5-methyl-3-oxo-hexanoyl-ACPNADP+ oxidoreductase (EC 1.1.1.100), encoded by 702447.3.peg.2827 or 702447.3.peg.3794 or 702447.3.peg.3996.
- 5-methyl-3-hydroxy-hexanoyl-ACP -> 5-methyl-trans-hex-2-enoyl-ACP + Water in the cytosol. 5-methyl-3-hydroxy-hexanoyl-ACP hydro-lyase (EC 4.2.1.59), encoded by 702447.3.peg.1758.
- 5-methyl-trans-hex-2-enoyl-ACP + proton + Nicotinamide adenine dinucleotide - reduced -> 5-methyl-hexanoyl-ACP + Nicotinamide adenine dinucleotide in the cytosol. 5-methyl-trans-hex-2-enoyl-ACPNAD+ oxidoreductase (A-specific) (EC 1.3.1.9), encoded by 702447.3.peg.1769.
- 5-methyl-hexanoyl-ACP + proton + Malonyl-[acyl-carrier protein] -> 7-methyl-3-oxo-octanoyl-ACP + acyl carrier protein + Carbon dioxide in the cytosol. 5-methyl-hexanoyl-ACPmalonyl-[acyl-carrier-protein] C-acyltransferase (decarboxylating) (EC 2.3.1.41), encoded by 702447.3.peg.2154 and 702447.3.peg.2760 and 702447.3.peg.3471 and 702447.3.peg.941.
- 7-methyl-3-oxo-octanoyl-ACP + proton + Nicotinamide adenine dinucleotide phosphate - reduced <-> 7-methyl-3-hydroxy-octanoyl-ACP + Nicotinamide adenine dinucleotide phosphate in the cytosol. 7-methyl-3-oxo-octanoyl-ACPNADP+ oxidoreductase (EC 1.1.1.100), encoded by 702447.3.peg.2827 or 702447.3.peg.3794 or 702447.3.peg.3996.
- 7-methyl-3-hydroxy-octanoyl-ACP -> 7-methyl-trans-oct-2-enoyl-ACP + Water in the cytosol. 7-methyl-3-hydroxy-octanoyl-ACP hydro-lyase (EC 4.2.1.59), encoded by 702447.3.peg.1758.
- 7-methyl-trans-oct-2-enoyl-ACP + proton + Nicotinamide adenine dinucleotide - reduced -> 7-methyl-octanoyl-ACP + Nicotinamide adenine dinucleotide in the cytosol. 7-methyl-trans-oct-2-enoyl-ACPNAD+ oxidoreductase (A-specific) (EC 1.3.1.9), encoded by 702447.3.peg.1769.
- 7-methyl-octanoyl-ACP + proton + Malonyl-[acyl-carrier protein] -> 9-methyl-3-oxo-decanoyl-ACP + acyl carrier protein + Carbon dioxide in the cytosol. 7-methyl-octanoyl-ACPmalonyl-[acyl-carrier-protein] C-acyltransferase (decarboxylating) (EC 2.3.1.41), encoded by 702447.3.peg.2154 and 702447.3.peg.2760 and 702447.3.peg.3471 and 702447.3.peg.941.
- 9-methyl-3-oxo-decanoyl-ACP + proton + Nicotinamide adenine dinucleotide phosphate - reduced <-> 9-methyl-3-hydroxy-decanoyl-ACP + Nicotinamide adenine dinucleotide phosphate in the cytosol. 9-methyl-3-oxo-decanoyl-ACPNADP+ oxidoreductase (EC 1.1.1.100), encoded by 702447.3.peg.2827 or 702447.3.peg.3794 or 702447.3.peg.3996.
- 9-methyl-3-hydroxy-decanoyl-ACP -> 9-methyl-trans-dec-2-enoyl-ACP + Water in the cytosol. 9-methyl-3-hydroxy-decanoyl-ACP hydro-lyase (EC 4.2.1.59), encoded by 702447.3.peg.1758.
- 9-methyl-trans-dec-2-enoyl-ACP + proton + Nicotinamide adenine dinucleotide - reduced -> 9-methyl-decanoyl-ACP + Nicotinamide adenine dinucleotide in the cytosol. 9-methyl-trans-dec-2-enoyl-ACPNAD+ oxidoreductase (A-specific) (EC 1.3.1.9), encoded by 702447.3.peg.1769.
- 9-methyl-decanoyl-ACP + proton + Malonyl-[acyl-carrier protein] -> 11-methyl-3-oxo-dodecanoyl-ACP + acyl carrier protein + Carbon dioxide in the cytosol. 9-methyl-decanoyl-ACPmalonyl-[acyl-carrier-protein] C-acyltransferase (decarboxylating) (EC 2.3.1.41), encoded by 702447.3.peg.2154 and 702447.3.peg.2760 and 702447.3.peg.3471 and 702447.3.peg.941.
- 11-methyl-3-oxo-dodecanoyl-ACP + proton + Nicotinamide adenine dinucleotide phosphate - reduced <-> 11-methyl-3-hydroxy-dodecanoyl-ACP + Nicotinamide adenine dinucleotide phosphate in the cytosol. 11-methyl-3-oxo-dodecanoyl-ACPNADP+ oxidoreductase (EC 1.1.1.100), encoded by 702447.3.peg.2827 or 702447.3.peg.3794 or 702447.3.peg.3996.
- 11-methyl-3-hydroxy-dodecanoyl-ACP -> 11-methyl-trans-dodec-2-enoyl-ACP + Water in the cytosol. 11-methyl-3-hydroxy-dodecanoyl-ACP hydro-lyase (EC 4.2.1.59), encoded by 702447.3.peg.1758.
- 11-methyl-trans-dodec-2-enoyl-ACP + proton + Nicotinamide adenine dinucleotide - reduced -> 11-methyl-dodecanoyl-ACP + Nicotinamide adenine dinucleotide in the cytosol. 11-methyl-trans-dodec-2-enoyl-ACPNAD+ oxidoreductase (A-specific) (EC 1.3.1.9), encoded by 702447.3.peg.1769.
- 11-methyl-dodecanoyl-ACP + proton + Malonyl-[acyl-carrier protein] -> 13-methyl-3-oxo-tetra-decanoyl-ACP + acyl carrier protein + Carbon dioxide in the cytosol. 11-methyl-dodecanoyl-ACPmalonyl-[acyl-carrier-protein] C-acyltransferase (decarboxylating) (EC 2.3.1.41), encoded by 702447.3.peg.2154 and 702447.3.peg.2760 and 702447.3.peg.3471 and 702447.3.peg.941.
- 13-methyl-3-oxo-tetra-decanoyl-ACP + proton + Nicotinamide adenine dinucleotide phosphate - reduced <-> 13-methyl-3-hydroxy-tetra-decanoyl-ACP + Nicotinamide adenine dinucleotide phosphate in the cytosol. 13-methyl-3-oxo-tetra-decanoyl-ACPNADP+ oxidoreductase (EC 1.1.1.100), encoded by 702447.3.peg.2827 or 702447.3.peg.3794 or 702447.3.peg.3996.
- 13-methyl-3-hydroxy-tetra-decanoyl-ACP -> 13-methyl-trans-tetra-dec-2-enoyl-ACP + Water in the cytosol. 13-methyl-3-hydroxy-tetra-decanoyl-ACP hydro-lyase (EC 4.2.1.59), encoded by 702447.3.peg.1758.
- 13-methyl-trans-tetra-dec-2-enoyl-ACP + proton + Nicotinamide adenine dinucleotide - reduced -> 13-methyl-tetra-decanoyl-ACP + Nicotinamide adenine dinucleotide in the cytosol. 13-methyl-trans-tetra-dec-2-enoyl-ACPNAD+ oxidoreductase (A-specific) (EC 1.3.1.9), encoded by 702447.3.peg.1769.
- 13-methyl-tetra-decanoyl-ACP + proton + Malonyl-[acyl-carrier protein] -> 15-methyl-3-oxo-hexa-decanoyl-ACP + acyl carrier protein + Carbon dioxide in the cytosol. 13-methyl-tetra-decanoyl-ACPmalonyl-[acyl-carrier-protein] C-acyltransferase (decarboxylating) (EC 2.3.1.41), encoded by 702447.3.peg.2154 and 702447.3.peg.2760 and 702447.3.peg.3471 and 702447.3.peg.941.
- 15-methyl-3-oxo-hexa-decanoyl-ACP + proton + Nicotinamide adenine dinucleotide phosphate - reduced <-> 15-methyl-3-hydroxy-hexa-decanoyl-ACP + Nicotinamide adenine dinucleotide phosphate in the cytosol. 15-methyl-3-oxo-hexa-decanoyl-ACPNADP+ oxidoreductase (EC 1.1.1.100), encoded by 702447.3.peg.2827 or 702447.3.peg.3794 or 702447.3.peg.3996.
- 15-methyl-3-hydroxy-hexa-decanoyl-ACP -> 15-methyl-trans-hexa-dec-2-enoyl-ACP + Water in the cytosol. 15-methyl-3-hydroxy-hexa-decanoyl-ACP hydro-lyase (EC 4.2.1.59), encoded by 702447.3.peg.1758.
- 15-methyl-trans-hexa-dec-2-enoyl-ACP + proton + Nicotinamide adenine dinucleotide - reduced -> 15-methyl-hexa-decanoyl-ACP + Nicotinamide adenine dinucleotide in the cytosol. 15-methyl-trans-hexa-dec-2-enoyl-ACPNAD+ oxidoreductase (A-specific) (EC 1.3.1.9), encoded by 702447.3.peg.1769.
- 2-methylbutanoyl-ACP,2-methylbutyryl-ACP + proton + Malonyl-[acyl-carrier protein] -> 4-methyl-3-oxo-hexanoyl-ACP + acyl carrier protein + Carbon dioxide in the cytosol. 4-methyl-3-oxo-hexanoyl-ACPmalonyl-[acyl-carrier-protein] C-acyltransferase (decarboxylating) (EC 2.3.1.41), encoded by 702447.3.peg.2154 and 702447.3.peg.2760 and 702447.3.peg.3471 and 702447.3.peg.941.
- 4-methyl-3-oxo-hexanoyl-ACP + proton + Nicotinamide adenine dinucleotide phosphate - reduced <-> 4-methyl-3-hydroxy-hexanoyl-ACP + Nicotinamide adenine dinucleotide phosphate in the cytosol. 4-methyl-3-oxo-hexanoyl-ACPNADP+ oxidoreductase (EC 1.1.1.100), encoded by 702447.3.peg.2827 or 702447.3.peg.3794 or 702447.3.peg.3996.
- 4-methyl-3-hydroxy-hexanoyl-ACP -> 4-methyl-trans-hex-2-enoyl-ACP + Water in the cytosol. 4-methyl-3-hydroxy-hexanoyl-ACP hydro-lyase (EC 4.2.1.59), encoded by 702447.3.peg.1758.
- 4-methyl-trans-hex-2-enoyl-ACP + proton + Nicotinamide adenine dinucleotide - reduced -> 4-methyl-hexanoyl-ACP + Nicotinamide adenine dinucleotide in the cytosol. 4-methyl-trans-hex-2-enoyl-ACPNAD+ oxidoreductase (A-specific) (EC 1.3.1.9), encoded by 702447.3.peg.1769.
- 4-methyl-hexanoyl-ACP + proton + Malonyl-[acyl-carrier protein] -> 6-methyl-3-oxo-octanoyl-ACP + acyl carrier protein + Carbon dioxide in the cytosol. 4-methyl-hexanoyl-ACPmalonyl-[acyl-carrier-protein] C-acyltransferase (decarboxylating) (EC 2.3.1.41), encoded by 702447.3.peg.2154 and 702447.3.peg.2760 and 702447.3.peg.3471 and 702447.3.peg.941.
- 6-methyl-3-oxo-octanoyl-ACP + proton + Nicotinamide adenine dinucleotide phosphate - reduced <-> 6-methyl-3-hydroxy-octanoyl-ACP + Nicotinamide adenine dinucleotide phosphate in the cytosol. 6-methyl-3-oxo-octanoyl-ACPNADP+ oxidoreductase (EC 1.1.1.100), encoded by 702447.3.peg.2827 or 702447.3.peg.3794 or 702447.3.peg.3996.
- 6-methyl-3-hydroxy-octanoyl-ACP -> 6-methyl-trans-oct-2-enoyl-ACP + Water in the cytosol. 6-methyl-3-hydroxy-octanoyl-ACP hydro-lyase (EC 4.2.1.59), encoded by 702447.3.peg.1758.
- 6-methyl-trans-oct-2-enoyl-ACP + proton + Nicotinamide adenine dinucleotide - reduced -> 6-methyl-octanoyl-ACP + Nicotinamide adenine dinucleotide in the cytosol. 6-methyl-trans-oct-2-enoyl-ACPNAD+ oxidoreductase (A-specific) (EC 1.3.1.9), encoded by 702447.3.peg.1769.
- 6-methyl-octanoyl-ACP + proton + Malonyl-[acyl-carrier protein] -> 8-methyl-3-oxo-decanoyl-ACP + acyl carrier protein + Carbon dioxide in the cytosol. 6-methyl-octanoyl-ACPmalonyl-[acyl-carrier-protein] C-acyltransferase (decarboxylating) (EC 2.3.1.41), encoded by 702447.3.peg.2154 and 702447.3.peg.2760 and 702447.3.peg.3471 and 702447.3.peg.941.
- 8-methyl-3-oxo-decanoyl-ACP + proton + Nicotinamide adenine dinucleotide phosphate - reduced <-> 8-methyl-3-hydroxy-decanoyl-ACP + Nicotinamide adenine dinucleotide phosphate in the cytosol. 8-methyl-3-oxo-decanoyl-ACPNADP+ oxidoreductase (EC 1.1.1.100), encoded by 702447.3.peg.2827 or 702447.3.peg.3794 or 702447.3.peg.3996.
- 8-methyl-3-hydroxy-decanoyl-ACP -> 8-methyl-trans-dec-2-enoyl-ACP + Water in the cytosol. 8-methyl-3-hydroxy-decanoyl-ACP hydro-lyase (EC 4.2.1.59), encoded by 702447.3.peg.1758.
- 8-methyl-trans-dec-2-enoyl-ACP + proton + Nicotinamide adenine dinucleotide - reduced -> 8-methyl-decanoyl-ACP + Nicotinamide adenine dinucleotide in the cytosol. 8-methyl-trans-dec-2-enoyl-ACPNAD+ oxidoreductase (A-specific) (EC 1.3.1.9), encoded by 702447.3.peg.1769.
- 8-methyl-decanoyl-ACP + proton + Malonyl-[acyl-carrier protein] -> 10-methyl-3-oxo-dodecanoyl-ACP + acyl carrier protein + Carbon dioxide in the cytosol. 8-methyl-decanoyl-ACPmalonyl-[acyl-carrier-protein] C-acyltransferase (decarboxylating) (EC 2.3.1.41), encoded by 702447.3.peg.2154 and 702447.3.peg.2760 and 702447.3.peg.3471 and 702447.3.peg.941.
- 10-methyl-3-oxo-dodecanoyl-ACP + proton + Nicotinamide adenine dinucleotide phosphate - reduced <-> 10-methyl-3-hydroxy-dodecanoyl-ACP + Nicotinamide adenine dinucleotide phosphate in the cytosol. 10-methyl-3-oxo-dodecanoyl-ACPNADP+ oxidoreductase (EC 1.1.1.100), encoded by 702447.3.peg.2827 or 702447.3.peg.3794 or 702447.3.peg.3996.
- 10-methyl-3-hydroxy-dodecanoyl-ACP -> 10-methyl-trans-dodec-2-enoyl-ACP + Water in the cytosol. 10-methyl-3-hydroxy-dodecanoyl-ACP hydro-lyase (EC 4.2.1.59), encoded by 702447.3.peg.1758.
- 10-methyl-trans-dodec-2-enoyl-ACP + proton + Nicotinamide adenine dinucleotide - reduced -> 10-methyl-dodecanoyl-ACP + Nicotinamide adenine dinucleotide in the cytosol. 10-methyl-trans-dodec-2-enoyl-ACPNAD+ oxidoreductase (A-specific) (EC 1.3.1.9), encoded by 702447.3.peg.1769.
- 10-methyl-dodecanoyl-ACP + proton + Malonyl-[acyl-carrier protein] -> 12-methyl-3-oxo-tetra-decanoyl-ACP + acyl carrier protein + Carbon dioxide in the cytosol. 10-methyl-dodecanoyl-ACPmalonyl-[acyl-carrier-protein] C-acyltransferase (decarboxylating) (EC 2.3.1.41), encoded by 702447.3.peg.2154 and 702447.3.peg.2760 and 702447.3.peg.3471 and 702447.3.peg.941.
- 12-methyl-3-oxo-tetra-decanoyl-ACP + proton + Nicotinamide adenine dinucleotide phosphate - reduced <-> 12-methyl-3-hydroxy-tetra-decanoyl-ACP + Nicotinamide adenine dinucleotide phosphate in the cytosol. 12-methyl-3-oxo-tetra-decanoyl-ACPNADP+ oxidoreductase (EC 1.1.1.100), encoded by 702447.3.peg.2827 or 702447.3.peg.3794 or 702447.3.peg.3996.
- 12-methyl-3-hydroxy-tetra-decanoyl-ACP -> 12-methyl-trans-tetra-dec-2-enoyl-ACP + Water in the cytosol. 12-methyl-3-hydroxy-tetra-decanoyl-ACP hydro-lyase (EC 4.2.1.59), encoded by 702447.3.peg.1758.
- 12-methyl-trans-tetra-dec-2-enoyl-ACP + proton + Nicotinamide adenine dinucleotide - reduced -> 12-methyl-tetra-decanoyl-ACP + Nicotinamide adenine dinucleotide in the cytosol. 12-methyl-trans-tetra-dec-2-enoyl-ACPNAD+ oxidoreductase (A-specific) (EC 1.3.1.9), encoded by 702447.3.peg.1769.
- 12-methyl-tetra-decanoyl-ACP + proton + Malonyl-[acyl-carrier protein] -> 14-methyl-3-oxo-hexa-decanoyl-ACP + acyl carrier protein + Carbon dioxide in the cytosol. 12-methyl-tetra-decanoyl-ACPmalonyl-[acyl-carrier-protein] C-acyltransferase (decarboxylating) (EC 2.3.1.41), encoded by 702447.3.peg.2154 and 702447.3.peg.2760 and 702447.3.peg.3471 and 702447.3.peg.941.
- 14-methyl-3-oxo-hexa-decanoyl-ACP + proton + Nicotinamide adenine dinucleotide phosphate - reduced <-> 14-methyl-3-hydroxy-hexa-decanoyl-ACP + Nicotinamide adenine dinucleotide phosphate in the cytosol. 14-methyl-3-oxo-hexa-decanoyl-ACPNADP+ oxidoreductase (EC 1.1.1.100), encoded by 702447.3.peg.2827 or 702447.3.peg.3794 or 702447.3.peg.3996.
- 14-methyl-3-hydroxy-hexa-decanoyl-ACP -> 14-methyl-trans-hexa-dec-2-enoyl-ACP + Water in the cytosol. 14-methyl-3-hydroxy-hexa-decanoyl-ACP hydro-lyase (EC 4.2.1.59), encoded by 702447.3.peg.1758.
- 14-methyl-trans-hexa-dec-2-enoyl-ACP + proton + Nicotinamide adenine dinucleotide - reduced -> 14-methyl-hexa-decanoyl-ACP + Nicotinamide adenine dinucleotide in the cytosol. 14-methyl-trans-hexa-dec-2-enoyl-ACPNAD+ oxidoreductase (A-specific) (EC 1.3.1.9), encoded by 702447.3.peg.1769.
- ATP + Coenzyme A + tetradecanoate (n-C14:0) <-> AMP + Diphosphate + Tetradecanoyl-CoA (n-C14:0CoA) in the cytosol. fatty-acid--CoA ligase (tetradecanoate), encoded by 702447.3.peg.2755 or 702447.3.peg.3380 or (702447.3.peg.3738 and 702447.3.peg.3817 and 702447.3.peg.4424).
- ATP + Coenzyme A + Hexadecanoate (n-C16:0) -> AMP + Palmitoyl-CoA (n-C16:0CoA) + Diphosphate in the cytosol. C160 Fatty Acid Activation (EC 6.2.1.3), encoded by 702447.3.peg.2755 or 702447.3.peg.3380 or (702447.3.peg.3738 and 702447.3.peg.3817 and 702447.3.peg.4424).
- ATP + Coenzyme A + Hexadecenoate (n-C16:1) <-> AMP + Hexadecenoyl-CoA (n-C16:1CoA) + Diphosphate in the cytosol. Fatty-Acid- Coenzyme A Ligase (Hexadecenoate), encoded by 702447.3.peg.2755 or 702447.3.peg.3380 or (702447.3.peg.3738 and 702447.3.peg.3817 and 702447.3.peg.4424).
- ATP + Coenzyme A + octadecanoate (n-C18:0) -> AMP + Diphosphate + Stearoyl-CoA (n-C18:0CoA) in the cytosol. C180 Fatty Acid Activation (EC 6.2.1.3), encoded by 702447.3.peg.2755 or 702447.3.peg.3380 or (702447.3.peg.3738 and 702447.3.peg.3817 and 702447.3.peg.4424).
- ATP + Coenzyme A + octadecenoate (n-C18:1) -> AMP + Octadecenoyl-CoA (n-C18:1CoA) + Diphosphate in the cytosol. C181 Fatty Acid Activation (EC 6.2.1.3), encoded by 702447.3.peg.2755 or 702447.3.peg.3380 or (702447.3.peg.3738 and 702447.3.peg.3817 and 702447.3.peg.4424).
- ATP + Coenzyme A + Fatty acid (Anteiso-C15:0) <-> fa4coa,Anteiso-C15:0 CoA Anteisopentadecanoyl-CoA + AMP + Diphosphate in the cytosol. fatty-acid--CoA ligase (ANTEISO15) (EC 6.2.1.3), encoded by 702447.3.peg.2755 or 702447.3.peg.3380 or (702447.3.peg.3738 and 702447.3.peg.3817 and 702447.3.peg.4424).
- ATP + Coenzyme A + Fatty acid (Anteiso-C17:0) <-> fa12coa,Anteiso-C17:0 CoA Anteisoheptadecanoyl-CoA + AMP + Diphosphate in the cytosol. fatty-acid--CoA ligase (ANTEISO17) (EC 6.2.1.3), encoded by 702447.3.peg.2755 or 702447.3.peg.3380 or (702447.3.peg.3738 and 702447.3.peg.3817 and 702447.3.peg.4424).
- ATP + Coenzyme A + Fatty acid (Iso-C14:0) <-> AMP + fa1coa,Iso-C14:0 CoA Isotetradecanoyl-CoA + Diphosphate in the cytosol. fatty-acid--CoA ligase (ISO14) (EC 6.2.1.3), encoded by 702447.3.peg.2755 or 702447.3.peg.3380 or (702447.3.peg.3738 and 702447.3.peg.3817 and 702447.3.peg.4424).
- ATP + Coenzyme A + Fatty acid (Iso-C15:0) <-> AMP + fa3coa,Iso-C15:0 CoA Isopentadecanoyl-CoA + Diphosphate in the cytosol. fatty-acid--CoA ligase (ISO15) (EC 6.2.1.3), encoded by 702447.3.peg.2755 or 702447.3.peg.3380 or (702447.3.peg.3738 and 702447.3.peg.3817 and 702447.3.peg.4424).
- ATP + Coenzyme A + Fatty acid (iso-C16:0) <-> AMP + fa6coa,Iso-C16:0 CoA Isohexadecanoyl-CoA + Diphosphate in the cytosol. fatty-acid--CoA ligase (ISO16) (EC 6.2.1.3), encoded by 702447.3.peg.2755 or 702447.3.peg.3380 or (702447.3.peg.3738 and 702447.3.peg.3817 and 702447.3.peg.4424).
- ATP + Coenzyme A + Fatty acid (Iso-C17:0) <-> AMP + fa11coa, Iso-C17:0 CoA Isoheptadecanoyl-CoA + Diphosphate in the cytosol. fatty-acid--CoA ligase (ISO17) (EC 6.2.1.3), encoded by 702447.3.peg.2755 or 702447.3.peg.3380 or (702447.3.peg.3738 and 702447.3.peg.3817 and 702447.3.peg.4424).
- Acetyl-ACP + proton + Malonyl-[acyl-carrier protein] -> acyl carrier protein + Acetoacetyl-ACP + Carbon dioxide in the cytosol. beta-ketoacyl-ACP synthase (EC 2.3.1.41), encoded by 702447.3.peg.2154 and 702447.3.peg.2760 and 702447.3.peg.3471 and 702447.3.peg.941.
- Acetoacetyl-ACP + proton + Nicotinamide adenine dinucleotide phosphate - reduced <-> (3R)-3-Hydroxyacyl-[acyl-carrier protein] + Nicotinamide adenine dinucleotide phosphate in the cytosol. 3-oxoacyl-[acyl-carrier-protein] reductase (n-C4:0) (EC 1.1.1.100), encoded by 702447.3.peg.2827 or 702447.3.peg.3794 or 702447.3.peg.3996.
- (3R)-3-Hydroxyacyl-[acyl-carrier protein] -> But-2-enoyl-[acyl-carrier protein] + Water in the cytosol. 3-hydroxyacyl-[acyl-carrier-protein] dehydratase (n-C4:0) (EC 4.2.1.59), encoded by 702447.3.peg.1758.
- But-2-enoyl-[acyl-carrier protein] + proton + Nicotinamide adenine dinucleotide - reduced -> Butyryl-ACP (n-C4:0ACP) + Nicotinamide adenine dinucleotide in the cytosol. enoyl-[acyl-carrier-protein] reductase (NADH) (n-C4:0) (EC 1.3.1.9), encoded by 702447.3.peg.1769.
- Butyryl-ACP (n-C4:0ACP) + proton + Malonyl-[acyl-carrier protein] -> 3-Oxohexanoyl-[acyl-carrier protein] + acyl carrier protein + Carbon dioxide in the cytosol. 3-oxoacyl-[acyl-carrier-protein] synthase (n-C6:0) (EC 2.3.1.41), encoded by 702447.3.peg.2154 and 702447.3.peg.2760 and 702447.3.peg.3471 and 702447.3.peg.941.
- 3-Oxohexanoyl-[acyl-carrier protein] + proton + Nicotinamide adenine dinucleotide phosphate - reduced <-> (R)-3-Hydroxyhexanoyl-[acyl-carrier protein] + Nicotinamide adenine dinucleotide phosphate in the cytosol. 3-oxoacyl-[acyl-carrier-protein] reductase (n-C6:0) (EC 1.1.1.100), encoded by 702447.3.peg.2827 or 702447.3.peg.3794 or 702447.3.peg.3996.
- (R)-3-Hydroxyhexanoyl-[acyl-carrier protein] -> Water + trans-Hex-2-enoyl-[acyl-carrier protein] in the cytosol. 3-hydroxyacyl-[acyl-carrier-protein] dehydratase (n-C6:0) (EC 4.2.1.59), encoded by 702447.3.peg.1758.
- proton + Nicotinamide adenine dinucleotide - reduced + trans-Hex-2-enoyl-[acyl-carrier protein] -> Hexanoyl-ACP (n-C6:0ACP) + Nicotinamide adenine dinucleotide in the cytosol. enoyl-[acyl-carrier-protein] reductase (NADH) (n-C6:0) (EC 1.3.1.9), encoded by 702447.3.peg.1769.
- proton + Hexanoyl-ACP (n-C6:0ACP) + Malonyl-[acyl-carrier protein] -> 3-Oxooctanoyl-[acyl-carrier protein] + acyl carrier protein + Carbon dioxide in the cytosol. 3-oxoacyl-[acyl-carrier-protein] synthase (n-C8:0) (EC 2.3.1.41), encoded by 702447.3.peg.2154 and 702447.3.peg.2760 and 702447.3.peg.3471 and 702447.3.peg.941.
- 3-Oxooctanoyl-[acyl-carrier protein] + proton + Nicotinamide adenine dinucleotide phosphate - reduced <-> (R)-3-Hydroxyoctanoyl-[acyl-carrier protein] + Nicotinamide adenine dinucleotide phosphate in the cytosol. 3-oxoacyl-[acyl-carrier-protein] reductase (n-C8:0) (EC 1.1.1.100), encoded by 702447.3.peg.2827 or 702447.3.peg.3794 or 702447.3.peg.3996.
- (R)-3-Hydroxyoctanoyl-[acyl-carrier protein] -> Water + trans-Oct-2-enoyl-[acyl-carrier protein] in the cytosol. 3-hydroxyacyl-[acyl-carrier-protein] dehydratase (n-C8:0) (EC 4.2.1.59), encoded by 702447.3.peg.1758.
- proton + Nicotinamide adenine dinucleotide - reduced + trans-Oct-2-enoyl-[acyl-carrier protein] -> Nicotinamide adenine dinucleotide + Octanoyl-ACP (n-C8:0ACP) in the cytosol. enoyl-[acyl-carrier-protein] reductase (NADH) (n-C8:0) (EC 1.3.1.9), encoded by 702447.3.peg.1769.
- proton + Malonyl-[acyl-carrier protein] + Octanoyl-ACP (n-C8:0ACP) -> 3-Oxodecanoyl-[acyl-carrier protein] + acyl carrier protein + Carbon dioxide in the cytosol. 3-oxoacyl-[acyl-carrier-protein] synthase (n-C10:0) (EC 2.3.1.41), encoded by 702447.3.peg.2154 and 702447.3.peg.2760 and 702447.3.peg.3471 and 702447.3.peg.941.
- 3-Oxodecanoyl-[acyl-carrier protein] + proton + Nicotinamide adenine dinucleotide phosphate - reduced <-> (R)-3-Hydroxydecanoyl-[acyl-carrier protein] + Nicotinamide adenine dinucleotide phosphate in the cytosol. 3-oxoacyl-[acyl-carrier-protein] reductase (n-C10:0) (EC 1.1.1.100), encoded by 702447.3.peg.2827 or 702447.3.peg.3794 or 702447.3.peg.3996.
- (R)-3-Hydroxydecanoyl-[acyl-carrier protein] -> Water + trans-Dec-2-enoyl-[acyl-carrier protein] in the cytosol. 3-hydroxyacyl-[acyl-carrier-protein] dehydratase (n-C10:0) (EC 4.2.1.59), encoded by 702447.3.peg.1758.
- proton + Nicotinamide adenine dinucleotide - reduced + trans-Dec-2-enoyl-[acyl-carrier protein] -> Decanoyl-ACP (n-C10:0ACP) + Nicotinamide adenine dinucleotide in the cytosol. enoyl-[acyl-carrier-protein] reductase (NADH) (n-C10:0) (EC 1.3.1.9), encoded by 702447.3.peg.1769.
- Decanoyl-ACP (n-C10:0ACP) + proton + Malonyl-[acyl-carrier protein] -> 3-Oxododecanoyl-[acyl-carrier protein] + acyl carrier protein + Carbon dioxide in the cytosol. 3-oxoacyl-[acyl-carrier-protein] synthase (n-C12:0) (EC 2.3.1.41), encoded by 702447.3.peg.2154 and 702447.3.peg.2760 and 702447.3.peg.3471 and 702447.3.peg.941.
- 3-Oxododecanoyl-[acyl-carrier protein] + proton + Nicotinamide adenine dinucleotide phosphate - reduced <-> (R)-3-Hydroxydodecanoyl-[acyl-carrier protein] + Nicotinamide adenine dinucleotide phosphate in the cytosol. 3-oxoacyl-[acyl-carrier-protein] reductase (n-C12:0) (EC 1.1.1.100), encoded by 702447.3.peg.2827 or 702447.3.peg.3794 or 702447.3.peg.3996.
- (R)-3-Hydroxydodecanoyl-[acyl-carrier protein] -> Water + trans-Dodec-2-enoyl-[acyl-carrier protein] in the cytosol. 3-hydroxyacyl-[acyl-carrier-protein] dehydratase (n-C12:0) (EC 4.2.1.59), encoded by 702447.3.peg.1758.
- proton + Nicotinamide adenine dinucleotide - reduced + trans-Dodec-2-enoyl-[acyl-carrier protein] -> Dodecanoyl-ACP (n-C12:0ACP) + Nicotinamide adenine dinucleotide in the cytosol. enoyl-[acyl-carrier-protein] reductase (NADH) (n-C12:0) (EC 1.3.1.9), encoded by 702447.3.peg.1769.
- Dodecanoyl-ACP (n-C12:0ACP) + proton + Malonyl-[acyl-carrier protein] -> 3-Oxotetradecanoyl-[acyl-carrier protein] + acyl carrier protein + Carbon dioxide in the cytosol. 3-oxoacyl-[acyl-carrier-protein] synthase (n-C14:0) (EC 2.3.1.41), encoded by 702447.3.peg.2154 and 702447.3.peg.2760 and 702447.3.peg.3471 and 702447.3.peg.941.
- 3-Oxotetradecanoyl-[acyl-carrier protein] + proton + Nicotinamide adenine dinucleotide phosphate - reduced <-> (R)-3-Hydroxytetradecanoyl-[acyl-carrier protein] + Nicotinamide adenine dinucleotide phosphate in the cytosol. 3-oxoacyl-[acyl-carrier-protein] reductase (n-C14:0) (EC 1.1.1.100), encoded by 702447.3.peg.2827 or 702447.3.peg.3794 or 702447.3.peg.3996.
- (R)-3-Hydroxytetradecanoyl-[acyl-carrier protein] -> Water + trans-Tetradec-2-enoyl-[acyl-carrier protein] in the cytosol. 3-hydroxyacyl-[acyl-carrier-protein] dehydratase (n-C14:0) (EC 4.2.1.59), encoded by 702447.3.peg.1758.
- proton + Nicotinamide adenine dinucleotide - reduced + trans-Tetradec-2-enoyl-[acyl-carrier protein] -> Myristoyl-ACP (n-C14:0ACP) + Nicotinamide adenine dinucleotide in the cytosol. enoyl-[acyl-carrier-protein] reductase (NADH) (n-C14:0) (EC 1.3.1.9), encoded by 702447.3.peg.1769.
- proton + Malonyl-[acyl-carrier protein] + Myristoyl-ACP (n-C14:0ACP) -> 3-Oxohexadecanoyl-[acyl-carrier protein] + acyl carrier protein + Carbon dioxide in the cytosol. 3-oxoacyl-[acyl-carrier-protein] synthase (n-C16:0) (EC 2.3.1.41), encoded by 702447.3.peg.2154 and 702447.3.peg.2760 and 702447.3.peg.3471 and 702447.3.peg.941.
- 3-Oxohexadecanoyl-[acyl-carrier protein] + proton + Nicotinamide adenine dinucleotide phosphate - reduced <-> R-3-hydroxypalmitoyl-[acyl-carrier protein] + Nicotinamide adenine dinucleotide phosphate in the cytosol. 3-oxoacyl-[acyl-carrier-protein] reductase (n-C16:0) (EC 1.1.1.100), encoded by 702447.3.peg.2827 or 702447.3.peg.3794 or 702447.3.peg.3996.
- R-3-hydroxypalmitoyl-[acyl-carrier protein] -> Water + trans-Hexadec-2-enoyl-[acyl-carrier protein] in the cytosol. 3-hydroxyacyl-[acyl-carrier-protein] dehydratase (n-C16:0) (EC 4.2.1.59), encoded by 702447.3.peg.1758.
- proton + Nicotinamide adenine dinucleotide - reduced + trans-Hexadec-2-enoyl-[acyl-carrier protein] -> Nicotinamide adenine dinucleotide + Palmitoyl-ACP (n-C16:0ACP) in the cytosol. enoyl-[acyl-carrier-protein] reductase (NADH) (n-C16:0) (EC 1.3.1.9), encoded by 702447.3.peg.1769.
- proton + Malonyl-[acyl-carrier protein] + Palmitoyl-ACP (n-C16:0ACP) -> 3-Oxooctadecanoyl-[acyl-carrier protein] + acyl carrier protein + Carbon dioxide in the cytosol. 3-oxoacyl-[acyl-carrier-protein] synthase (n-C18:0) (EC 2.3.1.41), encoded by 702447.3.peg.2154 and 702447.3.peg.2760 and 702447.3.peg.3471 and 702447.3.peg.941.
- 3-Oxooctadecanoyl-[acyl-carrier protein] + proton + Nicotinamide adenine dinucleotide phosphate - reduced <-> (R)-3-Hydroxyoctadecanoyl-[acyl-carrier protein] + Nicotinamide adenine dinucleotide phosphate in the cytosol. 3-oxoacyl-[acyl-carrier-protein] reductase (n-C18:0) (EC 1.1.1.100), encoded by 702447.3.peg.2827 or 702447.3.peg.3794 or 702447.3.peg.3996.
- (R)-3-Hydroxyoctadecanoyl-[acyl-carrier protein] -> Water + trans-octadec-2-enoyl-[acyl-carrier protein] in the cytosol. 3-hydroxyacyl-[acyl-carrier-protein] dehydratase (n-C18:0) (EC 4.2.1.59), encoded by 702447.3.peg.1758.
- proton + Nicotinamide adenine dinucleotide - reduced + trans-octadec-2-enoyl-[acyl-carrier protein] -> Nicotinamide adenine dinucleotide + Octadecanoyl-ACP (n-C18:0ACP) in the cytosol. enoyl-[acyl-carrier-protein] reductase (NADH) (n-C18:0) (EC 1.3.1.9), encoded by 702447.3.peg.1769.

Genes: 702447.3.peg.1758, 702447.3.peg.2827, 702447.3.peg.3794, 702447.3.peg.3996, 702447.3.peg.2154, 702447.3.peg.2760, 702447.3.peg.3471, 702447.3.peg.941, 702447.3.peg.1769, 702447.3.peg.2755, 702447.3.peg.3380, 702447.3.peg.3738, 702447.3.peg.3817, 702447.3.peg.4424

Subsystem: Fatty acid synthesis